Nitrogen metabolism in Escherichia coli MP021017 10
Subsystem of AGORA2 Escherichia coli MP021017 10, a genome-scale metabolic model of Escherichia coli MP021017 10, version 2.01. It holds 7 reactions and 6 genes.

reaction | equation | compartment | EC | gene rule | PMID
CBMTHL: carbamate hydro-lyase | Cyanate + H2O => Carbamate | cytosol | 4.2.1.104 | ECMP02101710_RS20295 or WP_000616241.1 | -
CBMTHL2: carbamate hydro-lyase | Carbamate + 2 H+ <=> CO2 + Ammonium | cytosol | 4.2.1.104 | WP_000616241.1 or ECMP02101710_RS20295 | -
CYNTCNL: Cyanate C-N-lyase | Cyanate + H+ + Bicarbonate <=> Carbamate + CO2 | cytosol | - | ECMP02101710_RS20295 or WP_000616241.1 | -
HAMNOR: NADH:hydroxylamine oxidoreductase | H2O + NAD+ + Ammonium <=> 2 H+ + Hydroxylamine + NADH | cytosol | - | WP_000458809.1 or ECMP02101710_RS11205 | -
NODOx: nitric oxide dioxygenase | NADH + 2 Nitric oxide + 2 O2 => H+ + NAD+ + 2 Nitrate | cytosol | 1.14.12.17 | 1116064.3.3081_88.peg | -
NODOy: nitric oxide dioxygenase | NADPH + 2 Nitric oxide + 2 O2 => H+ + NADP+ + 2 Nitrate | cytosol | 1.14.12.17 | 1116064.3.3081_88.peg | -
UGLYCH: Ureidoglycolate hydrolase | H2O + 2 H+ + (-)-Ureidoglycolate => CO2 + glyoxylate + 2 Ammonium | cytosol | 3.5.3.19 | ECMP02101710_RS19535 | -